output_orthofinder_from_CFT073 (PaulineGHG/aucomana): thiazole component of thiamine diphosphate biosynthesis II
Organism: an organism or community that the file does not name
3 reactions and 3 genes.

- H+ + pyruvate + D-glyceraldehyde 3-phosphate → 1-deoxy-D-xylulose 5-phosphate + CO2 in the cytosol. 1-deoxy-D-xylulose 5-phosphate synthase, encoded by EC042_0458.
- a [ThiS sulfur-carrier protein] + ATP + H+ → a carboxy-adenylated-[ThiS sulfur-carrier protein] + diphosphate in the cytosol. Adenylyltransferase thiF, encoded by EC042_4359.
- L-cysteine + an [L-cysteine desulfurase]-L-cysteine → L-alanine + an [L-cysteine desulfurase]-S-sulfanyl-L-cysteine in the cytosol. Cysteine desulfurase, encoded by EC042_2734.

Genes: EC042_0458, EC042_4359, EC042_2734